# Metabolic pathways - Ktedonosporobacter rubrisoli (part 6 of 9)
KEGG pathway kbs01100
Organism: Ktedonosporobacter rubrisoli (Prokaryotes > Bacteria > Chloroflexota > Ktedonosporobacter)
The steps and any description are KEGG's general ones. This genome's genes are matched to them by orthology.

## Further reactions
D-Galactonate <=> 2-Dehydro-3-deoxy-D-galactonate. D-Galactonate <=> 2-Dehydro-3-deoxy-D-galactonate + H2O (R03033, EC 4.2.1.6). Catalysed by galactonate dehydratase: dgoD (EPA93_13005), EPA93_47890.
O-Phospho-L-serine <=> N-[(2S)-2-Amino-2-carboxyethyl]-L-glutamate. O-Phospho-L-serine + L-Glutamate <=> N-[(2S)-2-Amino-2-carboxyethyl]-L-glutamate + Orthophosphate (R11705, EC 2.5.1.140). Catalysed by N-(2-amino-2-carboxyethyl)-L-glutamate synthase: sbnA (EPA93_10075), EPA93_24150.
Cadaverine <=> 5-Aminopentanal. Cadaverine + 2-Oxoglutarate <=> 5-Aminopentanal + L-Glutamate (R12214, EC 2.6.1.82). Catalysed by putrescine aminotransferase: EPA93_39860.
Thiamin monophosphate <=> Thiamine. Thiamin monophosphate + H2O <=> Thiamine + Orthophosphate (R02135, EC 3.1.3.100). Catalysed by ribosome biogenesis GTPase / thiamine phosphate phosphatase: rsgA (EPA93_31790).
Thiamine <=> Thiamin diphosphate. ATP + Thiamine <=> AMP + Thiamin diphosphate (R00619, EC 2.7.6.2). Catalysed by thiamine pyrophosphokinase: EPA93_25725.
L-Tryptophan <=> Tryptamine. L-Tryptophan <=> Tryptamine + CO2 (R00685, EC 4.1.1.105, 4.1.1.28). Catalysed by aromatic-L-amino-acid/L-tryptophan decarboxylase: EPA93_12700, EPA93_18330, EPA93_30965, EPA93_33925, EPA93_38370, EPA93_44025.
2-trans,6-trans-Farnesal <=> Farnesoic acid. 2-trans,6-trans-Farnesal + NAD+ + H2O <=> Farnesoic acid + NADH + H+ (R08146, EC 1.2.1.3). Catalysed by aldehyde dehydrogenase (NAD+): EPA93_42655.
Carbamoyl phosphate <=> N-Carbamoyl-L-aspartate. Carbamoyl phosphate + L-Aspartate <=> Orthophosphate + N-Carbamoyl-L-aspartate (R01397, EC 2.1.3.2). Catalysed by aspartate carbamoyltransferase catalytic subunit: pyrB (EPA93_42705).
N-Carbamoyl-L-aspartate <=> (S)-Dihydroorotate. (S)-Dihydroorotate + H2O <=> N-Carbamoyl-L-aspartate (R01993, EC 3.5.2.3). Catalysed by dihydroorotase: EPA93_42725.
Orotate + 5-Phospho-alpha-D-ribose 1-diphosphate <=> Orotidine 5'-phosphate. Orotidine 5'-phosphate + Diphosphate <=> Orotate + 5-Phospho-alpha-D-ribose 1-diphosphate (R01870, EC 2.4.2.10). Catalysed by orotate phosphoribosyltransferase: EPA93_19645, EPA93_37575, EPA93_42730.
Orotidine 5'-phosphate <=> UMP. Orotidine 5'-phosphate <=> UMP + CO2 (R00965, EC 4.1.1.23). Catalysed by orotidine-5'-phosphate decarboxylase: pyrF (EPA93_42740).
L-Threonine <=> 2-Oxobutanoate. L-Threonine <=> 2-Oxobutanoate + Ammonia (R00996, EC 4.3.1.19). Catalysed by threonine dehydratase: EPA93_17025, EPA93_17210, EPA93_17320, EPA93_22200, EPA93_23155.
(Gal)1 (GlcNAc)2 (S)1 <=> (Gal)1 (GlcNAc)1 (S)1. G13074 + H2O <=> G01391 + N-Acetyl-D-glucosamine (R07809, EC 3.2.1.52). Catalysed by hexosaminidase: EPA93_01740.
(Gal)1 (GlcNAc)2 (S)2 <=> (Gal)1 (GlcNAc)1 (S)1. G13073 + H2O <=> G01391 + N-Acetyl-D-glucosamine 6-sulfate (R07810, EC 3.2.1.52). Catalysed by hexosaminidase: EPA93_01740.
7,8-Dihydroneopterin 3'-triphosphate <=> 6-Pyruvoyltetrahydropterin. 7,8-Dihydroneopterin 3'-triphosphate <=> 6-Pyruvoyltetrahydropterin + Triphosphate (R04286, EC 4.2.3.12). Catalysed by 6-pyruvoyltetrahydropterin/6-carboxytetrahydropterin synthase: EPA93_29715, EPA93_47270.
L-Tyrosine <=> Tyramine. L-Tyrosine <=> Tyramine + CO2 (R00736, EC 4.1.1.28). Catalysed by aromatic-L-amino-acid/L-tryptophan decarboxylase: EPA93_12700, EPA93_18330, EPA93_30965, EPA93_33925, EPA93_38370, EPA93_44025.
6-Amino-6-deoxyfutalosine <=> Futalosine. 6-Amino-6-deoxyfutalosine + H2O <=> Futalosine + Ammonia (R10695, EC 3.5.4.40). Catalysed by aminodeoxyfutalosine deaminase: add (EPA93_01275).
L-Arginine <=> L-Ornithine + Urea. L-Arginine + H2O <=> L-Ornithine + Urea (R00551, EC 3.5.3.1). Catalysed by arginase: EPA93_04685, speB (EPA93_10425), EPA93_23515, rocF (EPA93_30745), EPA93_39095, EPA93_43755.
3-Oxopropanoate <=> Acetyl-CoA. 3-Oxopropanoate + CoA + NAD+ <=> Acetyl-CoA + CO2 + NADH + H+ (R00705, EC 1.2.1.18, 1.2.1.27). Catalysed by malonate-semialdehyde dehydrogenase (acetylating) / methylmalonate-semialdehyde dehydrogenase: EPA93_46870.
3-Oxopropanoate <=> Acetyl-CoA. 3-Oxopropanoate + CoA + NADP+ <=> Acetyl-CoA + CO2 + NADPH + H+ (R00706, EC 1.2.1.18). Catalysed by malonate-semialdehyde dehydrogenase (acetylating) / methylmalonate-semialdehyde dehydrogenase: EPA93_46870.
O-Phospho-L-homoserine <=> L-Threonine. O-Phospho-L-homoserine + H2O <=> L-Threonine + Orthophosphate (R01466, EC 4.2.3.1). Catalysed by threonine synthase: EPA93_07825, EPA93_15165, thrC (EPA93_41410).
L-Xylulose 5-phosphate <=> L-Ribulose 5-phosphate. L-Ribulose 5-phosphate <=> L-Xylulose 5-phosphate (R03244, EC 5.1.3.22). Catalysed by L-ribulose-5-phosphate 3-epimerase: EPA93_21765.
L-Ribulose 5-phosphate <=> D-Xylulose 5-phosphate (R05850, EC 5.1.3.4). Catalysed by L-ribulose-5-phosphate 4-epimerase: EPA93_06885, EPA93_10975.
Aminoacrylate <=> 3-Oxopropanoate. Aminoacrylate + H2O <=> 3-Oxopropanoate + Ammonia (R09983, EC 3.5.1.-). Catalysed by aminoacrylate hydrolase: EPA93_10720.
L-Serine <=> Pyruvate. L-Serine <=> Pyruvate + Ammonia (R00220, EC 4.3.1.19). Catalysed by threonine dehydratase: EPA93_17025, EPA93_17210, EPA93_17320, EPA93_22200, EPA93_23155.
3-Aminopropanal <=> beta-Alanine. 3-Aminopropanal + NAD+ + H2O <=> beta-Alanine + NADH + H+ (R00904, EC 1.2.1.3). Catalysed by aldehyde dehydrogenase (NAD+): EPA93_42655.
8-Amino-7-(carboxyamino)nonanoate <=> Dethiobiotin. 8-Amino-7-(carboxyamino)nonanoate + ATP <=> Dethiobiotin + ADP + Orthophosphate (R12934, EC 6.3.3.3). Catalysed by dethiobiotin synthetase: bioD.
L-Glutamate + L-Cysteine <=> gamma-L-Glutamyl-L-cysteine. ATP + L-Glutamate + L-Cysteine <=> ADP + Orthophosphate + gamma-L-Glutamyl-L-cysteine (R00894, EC 6.3.2.2). Catalysed by glutamate---cysteine ligase / carboxylate-amine ligase: EPA93_13955, EPA93_29125.
Decaprenol phosphate + UDP-N-acetyl-D-glucosamine <=> GlcNAc-pyrophosphoryldecaprenol. UDP-N-acetyl-D-glucosamine + Decaprenol phosphate <=> UMP + GlcNAc-pyrophosphoryldecaprenol (R12075, EC 2.7.8.35). Catalysed by UDP-GlcNAc:undecaprenyl-phosphate/decaprenyl-phosphate GlcNAc-1-phosphate transferase: EPA93_25070.
1D-myo-Inositol 3-phosphate <=> myo-Inositol. 1D-myo-Inositol 3-phosphate + H2O <=> myo-Inositol + Orthophosphate (R01187, EC 3.1.3.25). Catalysed by myo-inositol-1(or 4)-monophosphatase: EPA93_13865, EPA93_20170.
N4-Acetylaminobutanal <=> 4-Acetamidobutanoate. N4-Acetylaminobutanal + NAD+ + H2O <=> 4-Acetamidobutanoate + NADH + H+ (R05050, EC 1.2.1.3). Catalysed by aldehyde dehydrogenase (NAD+): EPA93_42655.
gamma-L-Glutamylputrescine <=> gamma-Glutamyl-gamma-aminobutyraldehyde. gamma-L-Glutamylputrescine + H2O + Oxygen <=> gamma-Glutamyl-gamma-aminobutyraldehyde + Ammonia + Hydrogen peroxide (R07415, EC 1.4.3.-). Catalysed by gamma-glutamylputrescine oxidase: EPA93_13055.
5-Hydroxy-L-tryptophan <=> Serotonin. 5-Hydroxy-L-tryptophan <=> Serotonin + CO2 (R02701, EC 4.1.1.28). Catalysed by aromatic-L-amino-acid/L-tryptophan decarboxylase: EPA93_12700, EPA93_18330, EPA93_30965, EPA93_33925, EPA93_38370, EPA93_44025.
3,4-Dihydroxy-L-phenylalanine <=> Dopamine. 3,4-Dihydroxy-L-phenylalanine <=> Dopamine + CO2 (R02080, EC 4.1.1.28). Catalysed by aromatic-L-amino-acid/L-tryptophan decarboxylase: EPA93_12700, EPA93_18330, EPA93_30965, EPA93_33925, EPA93_38370, EPA93_44025.
L-Arginine <=> Guanidinoacetate. L-Arginine + Glycine <=> L-Ornithine + Guanidinoacetate (R00565, EC 2.1.4.1). Catalysed by glycine amidinotransferase: EPA93_12910.
2-Oxo-2,3-dihydrofuran-5-acetate <=> 3-Oxoadipate. 2-Oxo-2,3-dihydrofuran-5-acetate + H2O <=> 3-Oxoadipate (R02991, EC 3.1.1.24). Catalysed by 3-oxoadipate enol-lactonase: EPA93_03220, EPA93_05280, EPA93_32910, EPA93_46885, EPA93_48085.
1-Acyl-sn-glycerol 3-phosphate <=> Phosphatidate. Phosphatidate + CoA <=> 1-Acyl-sn-glycerol 3-phosphate + Acyl-CoA (R02241, EC 2.3.1.51). Catalysed by 1-acyl-sn-glycerol-3-phosphate acyltransferase: EPA93_05105, EPA93_27175.
2,7-Dihydroxy-5-methyl-1-naphthoate <=> 2-Hydroxy-7-methoxy-5-methyl-1-naphthoate. S-Adenosyl-L-methionine + 2,7-Dihydroxy-5-methyl-1-naphthoate <=> S-Adenosyl-L-homocysteine + 2-Hydroxy-7-methoxy-5-methyl-1-naphthoate (R10963, EC 2.1.1.303). Catalysed by 2,7-dihydroxy-5-methyl-1-naphthoate 7-O-methyltransferase: EPA93_15280.
dTDP-4-dehydro-beta-L-rhamnose <=> dTDP-L-rhamnose. dTDP-L-rhamnose + NADP+ <=> dTDP-4-dehydro-beta-L-rhamnose + NADPH + H+ (R02777, EC 1.1.1.133). Catalysed by dTDP-4-dehydrorhamnose reductase: EPA93_13890.
cis-4-Hydroxy-D-proline <=> 1-Pyrroline-4-hydroxy-2-carboxylate. cis-4-Hydroxy-D-proline + Acceptor <=> 1-Pyrroline-4-hydroxy-2-carboxylate + Reduced acceptor (R11428, EC 1.5.99.-). Catalysed by D-hydroxyproline dehydrogenase subunit alpha: EPA93_43790.
1-Pyrroline-4-hydroxy-2-carboxylate <=> 2,5-Dioxopentanoate. 1-Pyrroline-4-hydroxy-2-carboxylate + H2O <=> 2,5-Dioxopentanoate + Ammonia (R02280, EC 3.5.4.22). Catalysed by 1-pyrroline-4-hydroxy-2-carboxylate deaminase: EPA93_43780.
2,5-Dioxopentanoate <=> 2-Oxoglutarate. 2,5-Dioxopentanoate + NADP+ + H2O <=> 2-Oxoglutarate + NADPH + H+ (R00264, EC 1.2.1.3). Catalysed by aldehyde dehydrogenase (NAD+): EPA93_42655.
N-Acetylmuramic acid 6-phosphate <=> N-Acetylmuramate. N-Acetylmuramic acid 6-phosphate + H2O <=> N-Acetylmuramate + Orthophosphate (R11785, EC 3.1.3.105). Catalysed by N-acetyl-D-muramate 6-phosphate phosphatase: EPA93_24335.
3-Phospho-D-glycerate <=> 3-Phosphonooxypyruvate. 3-Phospho-D-glycerate + NAD+ <=> 3-Phosphonooxypyruvate + NADH + H+ (R01513, EC 1.1.1.95). Catalysed by D-3-phosphoglycerate dehydrogenase / 2-oxoglutarate reductase: EPA93_19050, EPA93_42590.
Phenylpyruvate <=> L-Phenylalanine. L-Phenylalanine + 2-Oxoglutarate <=> Phenylpyruvate + L-Glutamate (R00694, EC 2.6.1.1, 2.6.1.9). Catalysed by aspartate aminotransferase: EPA93_31465, EPA93_45810; histidinol-phosphate aminotransferase: hisC.
Phosphatidate <=> CDP-diacylglycerol. CTP + Phosphatidate <=> Diphosphate + CDP-diacylglycerol (R01799, EC 2.7.7.41). Catalysed by phosphatidate cytidylyltransferase: EPA93_21390.
L-Glutamate 5-semialdehyde <=> L-Glutamate. L-Glutamate 5-semialdehyde + NADP+ + H2O <=> L-Glutamate + NADPH + H+ (R13148, EC 1.2.1.88). Catalysed by 1-pyrroline-5-carboxylate dehydrogenase: pruA (EPA93_21145).
Betaine <=> N,N-Dimethylglycine. Betaine + L-Homocysteine <=> N,N-Dimethylglycine + L-Methionine (R02821, EC 2.1.1.5). Catalysed by betaine-homocysteine S-methyltransferase: EPA93_23460.
N-Acylsphingosine <=> Glucosylceramide. UDP-glucose + N-Acylsphingosine <=> UDP + Glucosylceramide (R01497, EC 2.4.1.80). Catalysed by ceramide glucosyltransferase: EPA93_18675, EPA93_18680.
Sphingosine 1-phosphate <=> Ethanolamine phosphate. Sphingosine 1-phosphate <=> Ethanolamine phosphate + Hexadecenal (R06516, EC 4.1.2.27). Catalysed by sphinganine-1-phosphate aldolase: EPA93_02085.
Betaine aldehyde <=> Betaine. Betaine aldehyde + NAD+ + H2O <=> Betaine + NADH + 2 H+ (R02565, EC 1.2.1.8). Catalysed by betaine-aldehyde dehydrogenase: EPA93_08905, EPA93_39850.
Betaine aldehyde <=> Betaine. Betaine aldehyde + NADP+ + H2O <=> Betaine + NADPH + 2 H+ (R02566, EC 1.2.1.8). Catalysed by betaine-aldehyde dehydrogenase: EPA93_08905, EPA93_39850.
Starch <=> D-Glucose 1-phosphate. Starch + Orthophosphate <=> Amylose + D-Glucose 1-phosphate (R02111, EC 2.4.1.1). Catalysed by glycogen phosphorylase: EPA93_21475; 4-alpha-glucanotransferase: EPA93_42125.
Hexadecanoic acid <=> Palmitoyl-CoA. ATP + Hexadecanoic acid + CoA <=> AMP + Palmitoyl-CoA + Diphosphate (R01280, EC 6.2.1.3). Catalysed by long-chain-fatty-acid---CoA ligase: EPA93_14795, EPA93_24035, EPA93_29045, EPA93_32375, EPA93_40705, EPA93_45885.
Ubiquinone + NADH + H+ => Ubiquinol + NAD+. Ubiquinone + NADH + H+ + 4 H+ <=> Ubiquinol + NAD+ + 4 H+ (R11945, EC 7.1.1.2). Catalysed by NADH-quinone oxidoreductase subunit A: EPA93_31100; NADH-quinone oxidoreductase subunit B: EPA93_09675, EPA93_31095, EPA93_43045; NADH-quinone oxidoreductase subunit C: EPA93_31090; NADH-quinone oxidoreductase subunit D: EPA93_31085, EPA93_37410; NADH-quinone oxidoreductase subunit E: nuoE (EPA93_31080); NADH-quinone oxidoreductase subunit F: nuoF (EPA93_31075), EPA93_43055; NADH-quinone oxidoreductase subunit G: nuoG (EPA93_31070); NADH-quinone oxidoreductase subunit H: nuoH (EPA93_31065), EPA93_37405, EPA93_39000; NADH-quinone oxidoreductase subunit I: nuoI (EPA93_31060); NADH-quinone oxidoreductase subunit J: EPA93_25795, EPA93_31055; NADH-quinone oxidoreductase subunit K: nuoK (EPA93_31050); NADH-quinone oxidoreductase subunit L: EPA93_25785, EPA93_31045; NADH-quinone oxidoreductase subunit M: EPA93_25780, EPA93_31040; NADH-quinone oxidoreductase subunit N: EPA93_25775, EPA93_31035; NAD(P)H-quinone oxidoreductase subunit 3: EPA93_37425; NAD(P)H-quinone oxidoreductase subunit 4L: nuoK (EPA93_25790).
D-Ribose 5-phosphate <=> 5-Phospho-alpha-D-ribose 1-diphosphate. ATP + D-Ribose 5-phosphate <=> AMP + 5-Phospho-alpha-D-ribose 1-diphosphate (R01049, EC 2.7.6.1). Catalysed by ribose-phosphate pyrophosphokinase: EPA93_24840, EPA93_33770.
ADP + Orthophosphate <=> ATP + H2O. ATP + H2O <=> ADP + Orthophosphate (R00086, EC 3.6.1.15). Catalysed by nucleoside-triphosphatase: EPA93_36085.
Plastoquinol + Oxidized plastocyanin => Plastoquinone + Reduced plastocyanin. Plastoquinol + 2 Oxidized plastocyanin + 2 H+ <=> Plastoquinone + 2 Reduced plastocyanin + 4 H+ (R03817, EC 7.1.1.6). Catalysed by cytochrome b6-f complex iron-sulfur subunit: EPA93_42500.
D-Ribose 5-phosphate + D-Glyceraldehyde 3-phosphate + L-Glutamine <=> Pyridoxal phosphate. D-Ribose 5-phosphate + D-Glyceraldehyde 3-phosphate + L-Glutamine <=> Pyridoxal phosphate + L-Glutamate + 3 H2O + Orthophosphate (R10089, EC 4.3.3.6). Catalysed by pyridoxal 5'-phosphate synthase pdxS subunit: pdxS (EPA93_33105); pyridoxal 5'-phosphate synthase pdxT subunit: pdxT (EPA93_33100).
2-Oxoadipate <=> Glutaryl-CoA. 2-Oxoadipate + CoA + NAD+ <=> Glutaryl-CoA + CO2 + NADH + H+ (R01933, EC 1.2.1.-). Catalysed by dihydrolipoyl dehydrogenase: lpdA, EPA93_26425; 2-oxoglutarate dehydrogenase E2 component (dihydrolipoamide succinyltransferase): odhB.
Malonyl-[acyl-carrier protein] + Hexadecanoyl-[acp] <=> 3-Oxostearoyl-[acp]. Hexadecanoyl-[acp] + Malonyl-[acyl-carrier protein] <=> 3-Oxostearoyl-[acp] + Acyl-carrier protein + CO2 (R07762, EC 2.3.1.179). Catalysed by 3-oxoacyl-[acyl-carrier-protein] synthase II: fabF, EPA93_38565.
3-Oxostearoyl-[acp] <=> (3R)-3-Hydroxyoctadecanoyl-[acyl-carrier protein]. 3-Oxostearoyl-[acp] + NADPH + H+ <=> (3R)-3-Hydroxyoctadecanoyl-[acyl-carrier protein] + NADP+ (R07763, EC 1.1.1.100). Catalysed by 3-oxoacyl-[acyl-carrier protein] reductase: EPA93_01585, EPA93_02865, EPA93_04050, EPA93_08115, EPA93_10625, EPA93_12400, fabG, EPA93_27345, EPA93_29710, EPA93_32075, EPA93_32110, EPA93_32980, EPA93_33140, EPA93_44095.
(2E)-Octadecenoyl-[acp] <=> Octadecanoyl-[acyl-carrier protein]. (2E)-Octadecenoyl-[acp] + NADH + H+ <=> Octadecanoyl-[acyl-carrier protein] + NAD+ (R07765, EC 1.3.1.9). Catalysed by enoyl-[acyl-carrier protein] reductase I: EPA93_33155.
Octanoic acid <=> [Lipoyl-carrier protein E2]-N6-octanoyl-L-lysine. ATP + Octanoic acid + Lipoyl-carrier protein E2 <=> [Lipoyl-carrier protein E2]-N6-octanoyl-L-lysine + AMP + Diphosphate (R12429, EC 6.3.1.20). Catalysed by lipoate---protein ligase: EPA93_20760.
CoA <=> Acyl-carrier protein. CoA + Apo-[acyl-carrier protein] <=> Adenosine 3',5'-bisphosphate + Acyl-carrier protein (R01625, EC 2.7.8.7, 2.7.8.-). Catalysed by holo-[acyl-carrier protein] synthase: acpS (EPA93_29205); 4'-phosphopantetheinyl transferase: EPA93_44460.
Acetoacetyl-CoA <=> Acetoacetate. ATP + Acetoacetate + CoA <=> AMP + Diphosphate + Acetoacetyl-CoA (R01357, EC 6.2.1.16). Catalysed by acetoacetyl-CoA synthetase: EPA93_39040.
Acetoacetyl-CoA <=> (S)-3-Hydroxybutanoyl-CoA. (S)-3-Hydroxybutanoyl-CoA + NADP+ <=> Acetoacetyl-CoA + NADPH + H+ (R01976, EC 1.1.1.157). Catalysed by 3-hydroxybutyryl-CoA dehydrogenase: EPA93_24970, EPA93_47655.
3-Oxopropanoate <=> beta-Alanine. beta-Alanine + 2-Oxoglutarate <=> 3-Oxopropanoate + L-Glutamate (R00908, EC 2.6.1.19). Catalysed by 4-aminobutyrate aminotransferase / (S)-3-amino-2-methylpropionate transaminase / 5-aminovalerate transaminase: gabT, EPA93_46875.
Propanoyl-CoA <=> 2-Methylacetoacetyl-CoA. Propanoyl-CoA + Acetyl-CoA <=> CoA + 2-Methylacetoacetyl-CoA (R00927, EC 2.3.1.16). Catalysed by acetyl-CoA acyltransferase: EPA93_08715, EPA93_25965, EPA93_29055.
Propanoyl-CoA <=> Enzyme N6-(S-propyldihydrolipoyl)lysine. Propanoyl-CoA + Enzyme N6-(dihydrolipoyl)lysine <=> CoA + Enzyme N6-(S-propyldihydrolipoyl)lysine (R10998, EC 2.3.1.168). Catalysed by 2-oxoisovalerate dehydrogenase E2 component (dihydrolipoyl transacylase): EPA93_40240.
2,5-Dichloro-4-oxohex-2-enedioate <=> 2,5-Dichloro-carboxymethylenebut-2-en-4-olide. 2,5-Dichloro-carboxymethylenebut-2-en-4-olide + H2O <=> 2,5-Dichloro-4-oxohex-2-enedioate (R06835, EC 3.1.1.45). Catalysed by carboxymethylenebutenolidase: EPA93_00480, EPA93_10170, EPA93_11785, EPA93_26225.
L-Glutamate <=> L-Glutamine. L-Glutamine + H2O <=> L-Glutamate + Ammonia (R00256, EC 6.3.5.5). Catalysed by carbamoyl-phosphate synthase large subunit: carB; carbamoyl-phosphate synthase small subunit: carA.
L-Glutamate <=> D-Glutamate (R00260, EC 5.1.1.3). Catalysed by glutamate racemase: EPA93_10895, murI (EPA93_37365).
L-Glutamate <=> (S)-1-Pyrroline-5-carboxylate. (S)-1-Pyrroline-5-carboxylate + NAD+ + 2 H2O <=> L-Glutamate + NADH + H+ (R00707, EC 1.2.1.88). Catalysed by 1-pyrroline-5-carboxylate dehydrogenase: pruA.
2-Oxoglutarate <=> L-Glutamate. L-Glutamate + NAD+ + H2O <=> 2-Oxoglutarate + Ammonia + NADH + H+ (R00243, EC 1.4.1.3). Catalysed by glutamate dehydrogenase (NAD(P)+): EPA93_30755.
Glyoxylate <=> (4R)-4-Hydroxy-2-oxoglutarate. (4R)-4-Hydroxy-2-oxoglutarate <=> Pyruvate + Glyoxylate (R00471, EC 4.1.3.16). Catalysed by 4-hydroxy-2-oxoglutarate aldolase: EPA93_24885.
(4R)-4-Hydroxy-2-oxoglutarate <=> L-erythro-4-Hydroxyglutamate. L-erythro-4-Hydroxyglutamate + 2-Oxoglutarate <=> (4R)-4-Hydroxy-2-oxoglutarate + L-Glutamate (R05052, EC 2.6.1.1). Catalysed by aspartate aminotransferase: EPA93_31465, EPA93_45810.
L-erythro-4-Hydroxyglutamate <=> L-1-Pyrroline-3-hydroxy-5-carboxylate. L-1-Pyrroline-3-hydroxy-5-carboxylate + NAD+ + 2 H2O <=> L-erythro-4-Hydroxyglutamate + NADH + H+ (R04444, EC 1.2.1.88). Catalysed by 1-pyrroline-5-carboxylate dehydrogenase: pruA.
L-erythro-4-Hydroxyglutamate <=> L-1-Pyrroline-3-hydroxy-5-carboxylate. L-1-Pyrroline-3-hydroxy-5-carboxylate + NADP+ + 2 H2O <=> L-erythro-4-Hydroxyglutamate + NADPH + H+ (R04445, EC 1.2.1.88). Catalysed by 1-pyrroline-5-carboxylate dehydrogenase: pruA.
L-erythro-4-Hydroxyglutamate <=> L-4-Hydroxyglutamate semialdehyde. L-erythro-4-Hydroxyglutamate + NADH + H+ <=> L-4-Hydroxyglutamate semialdehyde + NAD+ + H2O (R05051, EC 1.2.1.88). Catalysed by 1-pyrroline-5-carboxylate dehydrogenase: pruA.
Glyoxylate <=> Glycolate. Glycolate + Acceptor <=> Glyoxylate + Reduced acceptor (R00476, EC 1.1.99.14). Catalysed by glycolate dehydrogenase FAD-linked subunit: EPA93_20415; glycolate dehydrogenase FAD-binding subunit: EPA93_20420; glycolate dehydrogenase iron-sulfur subunit: EPA93_20430.
L-Serine + Glyoxylate <=> Glycine + Hydroxypyruvate. L-Serine + Pyruvate <=> Hydroxypyruvate + L-Alanine (R00585, EC 2.6.1.51). Catalysed by alanine-glyoxylate transaminase / serine-glyoxylate transaminase / serine-pyruvate transaminase: EPA93_22185.
Hydroxypyruvate <=> 2-Hydroxy-3-oxopropanoate (R01394, EC 5.3.1.22). Catalysed by hydroxypyruvate isomerase: EPA93_23210.
Glycine <=> L-2-Amino-3-oxobutanoic acid. Acetyl-CoA + Glycine <=> CoA + L-2-Amino-3-oxobutanoic acid (R00371, EC 2.3.1.29). Catalysed by glycine C-acetyltransferase: EPA93_02235.
Glycine <=> L-Threonine. L-Threonine <=> Glycine + Acetaldehyde (R00751, EC 4.1.2.48). Catalysed by threonine aldolase: EPA93_05975, EPA93_15155, EPA93_18595, EPA93_30440.
Ammonia <=> Carbamoyl phosphate. ATP + Ammonia + HCO3- <=> ADP + Carbamoyl phosphate + H2O (R00150, EC 2.7.2.2). Catalysed by carbamate kinase: arcC (EPA93_45030).
Carbamoyl phosphate + Oxamate <=> Oxalureate. Carbamoyl phosphate + Oxamate <=> Orthophosphate + Oxalureate (R02937, EC 2.1.3.5). Catalysed by oxamate carbamoyltransferase subunit AllF: fdrA (EPA93_45065).
alpha-Aminopropiononitrile <=> Alanine. alpha-Aminopropiononitrile + 2 H2O <=> Alanine + Ammonia (R03542, EC 3.5.5.1). Catalysed by nitrilase: EPA93_16070, EPA93_39425.
gamma-Amino-gamma-cyanobutanoate <=> Glutamate. gamma-Amino-gamma-cyanobutanoate + 2 H2O <=> Glutamate + Ammonia (R01887, EC 3.5.5.1). Catalysed by nitrilase: EPA93_16070, EPA93_39425.
L-Aspartate <=> D-Aspartate (R00491, EC 5.1.1.13). Catalysed by aspartate racemase: EPA93_06095.
Acetate <=> Acetyl-CoA. ATP + Acetate + CoA <=> ADP + Acetyl-CoA + Orthophosphate (R00229, EC 6.2.1.13). Catalysed by acetate---CoA ligase (ADP-forming): EPA93_01580, EPA93_13710, EPA93_16895.
Acetate <=> Acetyl adenylate. ATP + Acetate <=> Diphosphate + Acetyl adenylate (R00316, EC 6.2.1.1). Catalysed by acetyl-CoA synthetase: acs.
Acetyl adenylate <=> Acetyl-CoA. Acetyl adenylate + CoA <=> AMP + Acetyl-CoA (R00236, EC 6.2.1.1). Catalysed by acetyl-CoA synthetase: acs.
Acetaldehyde <=> Acetate. Acetaldehyde + NAD+ + H2O <=> Acetate + NADH + H+ (R00710, EC 1.2.1.3). Catalysed by aldehyde dehydrogenase (NAD+): EPA93_42655.
Phosphonoacetate <=> Acetate. Phosphonoacetate + H2O <=> Acetate + Orthophosphate (R00318, EC 3.11.1.2). Catalysed by phosphonoacetate hydrolase: EPA93_07555.
Methylphosphonate <=> alpha-D-Ribose 1-methylphosphonate 5-triphosphate. ATP + Methylphosphonate <=> alpha-D-Ribose 1-methylphosphonate 5-triphosphate + Adenine (R10185, EC 2.7.8.37). Catalysed by alpha-D-ribose 1-methylphosphonate 5-triphosphate synthase subunit PhnL: EPA93_10340; alpha-D-ribose 1-methylphosphonate 5-triphosphate synthase subunit PhnI: EPA93_10325; alpha-D-ribose 1-methylphosphonate 5-triphosphate synthase subunit PhnH: phnH (EPA93_10320); alpha-D-ribose 1-methylphosphonate 5-triphosphate synthase subunit PhnG: phnG (EPA93_10315).
alpha-D-Ribose 1-methylphosphonate 5-triphosphate <=> alpha-D-Ribose 1-methylphosphonate 5-phosphate. alpha-D-Ribose 1-methylphosphonate 5-triphosphate + H2O <=> alpha-D-Ribose 1-methylphosphonate 5-phosphate + Diphosphate (R10186, EC 3.6.1.63). Catalysed by alpha-D-ribose 1-methylphosphonate 5-triphosphate diphosphatase: EPA93_10345.
alpha-D-Ribose 1-methylphosphonate 5-phosphate <=> alpha-D-Ribose 1,2-cyclic phosphate 5-phosphate. alpha-D-Ribose 1-methylphosphonate 5-phosphate + S-Adenosyl-L-methionine + Reduced acceptor <=> alpha-D-Ribose 1,2-cyclic phosphate 5-phosphate + Methane + L-Methionine + 5'-Deoxyadenosine + Acceptor (R10204, EC 4.7.1.1). Catalysed by alpha-D-ribose 1-methylphosphonate 5-phosphate C-P lyase: EPA93_10330.
Pyruvate <=> (R)-Lactate. (R)-Lactate + 2 Ferricytochrome c <=> Pyruvate + 2 Ferrocytochrome c + 2 H+ (R00197, EC 1.1.2.4). Catalysed by D-lactate dehydrogenase (cytochrome): EPA93_31190.
Acetyl phosphate <=> Acetate. Acetyl phosphate + H2O <=> Acetate + Orthophosphate (R00317, EC 3.6.1.7). Catalysed by acylphosphatase: EPA93_42895.
Pyruvate <=> (R)-Lactate. (R)-Lactate + NAD+ <=> Pyruvate + NADH + H+ (R00704, EC 1.1.1.28). Catalysed by D-lactate dehydrogenase: EPA93_10165.
Pyruvate <=> L-Cysteine. L-Cysteine + H2O <=> Hydrogen sulfide + Pyruvate + Ammonia (R00782, EC 4.4.1.1, 4.4.1.13). Catalysed by cystathionine gamma-lyase: EPA93_25430; cysteine-S-conjugate beta-lyase: EPA93_07160.
L-Cystine <=> Thiocysteine. L-Cystine + H2O <=> Pyruvate + Ammonia + Thiocysteine (R02408, EC 4.4.1.1, 4.4.1.13). Catalysed by cystathionine gamma-lyase: EPA93_25430; cysteine-S-conjugate beta-lyase: EPA93_07160.
L-Cysteate <=> 3-Sulfopyruvate. L-Cysteate + 2-Oxoglutarate <=> 3-Sulfopyruvate + L-Glutamate (R02433, EC 2.6.1.1). Catalysed by aspartate aminotransferase: EPA93_31465, EPA93_45810.
L-Cysteate <=> Pyruvate. L-Cysteate + H2O <=> Pyruvate + HSO3- + Ammonia (R07634, EC 4.4.1.25). Catalysed by L-cysteate sulfo-lyase: EPA93_01050.
D-Alanine <=> D-Alanyl-D-alanine. ATP + 2 D-Alanine <=> ADP + Orthophosphate + D-Alanyl-D-alanine (R01150, EC 6.3.2.4). Catalysed by D-alanine-D-alanine ligase: EPA93_12145.
Pyruvate <=> Mercaptopyruvate. Mercaptopyruvate + Thioredoxin <=> Hydrogen sulfide + Pyruvate + Thioredoxin disulfide (R03105, EC 2.8.1.2). Catalysed by thiosulfate/3-mercaptopyruvate sulfurtransferase: EPA93_20560, EPA93_20590, EPA93_36995, EPA93_47395.
D-Cysteine <=> Pyruvate. D-Cysteine + H2O <=> Hydrogen sulfide + Ammonia + Pyruvate (R01874, EC 4.4.1.15). Catalysed by D-cysteine desulfhydrase: EPA93_14525.
Pyruvate <=> Acetate. Pyruvate + Ubiquinone + H2O <=> Acetate + Ubiquinol + CO2 (R03145, EC 1.2.5.1). Catalysed by pyruvate dehydrogenase (quinone): EPA93_22955.
3-Sulfinylpyruvate <=> 3-Sulfino-L-alanine. 3-Sulfino-L-alanine + 2-Oxoglutarate <=> 3-Sulfinylpyruvate + L-Glutamate (R02619, EC 2.6.1.1). Catalysed by aspartate aminotransferase: EPA93_31465, EPA93_45810.
L-Cysteine + [Enzyme]-cysteine <=> [Enzyme]-S-sulfanylcysteine. [Enzyme]-cysteine + L-Cysteine <=> [Enzyme]-S-sulfanylcysteine + L-Alanine (R07460, EC 2.8.1.7). Catalysed by cysteine desulfurase: EPA93_23880, nifS (EPA93_43500).
3-Sulfino-L-alanine <=> Hypotaurine. 3-Sulfino-L-alanine <=> Hypotaurine + CO2 (R02466, EC 4.1.1.15). Catalysed by glutamate decarboxylase: EPA93_45845.
Taurine <=> L-Cysteate. L-Cysteate <=> Taurine + CO2 (R01682, EC 4.1.1.15). Catalysed by glutamate decarboxylase: EPA93_45845.
Mercaptopyruvate <=> L-Cysteine. L-Cysteine + 2-Oxoglutarate <=> Mercaptopyruvate + Glutamate (R00896, EC 2.6.1.1). Catalysed by aspartate aminotransferase: EPA93_31465, EPA93_45810.
Phosphoenolpyruvate <=> Pyruvate. Nucleoside triphosphate + Pyruvate <=> NDP + Phosphoenolpyruvate (R02320, EC 2.7.1.40). Catalysed by pyruvate kinase: pyk.
Phosphoenolpyruvate <=> Enolpyruvoyl-2-diphospho-5'-guanosine. Phosphoenolpyruvate + GTP <=> Enolpyruvoyl-2-diphospho-5'-guanosine + Diphosphate (R12646, EC 2.7.7.105). Catalysed by 2-phospho-L-lactate/phosphoenolpyruvate guanylyltransferase: cofC.
Enolpyruvoyl-2-diphospho-5'-guanosine <=> Dehydro coenzyme F420-0. Enolpyruvoyl-2-diphospho-5'-guanosine + 7,8-Didemethyl-8-hydroxy-5-deazariboflavin <=> GMP + Dehydro coenzyme F420-0 (R12648, EC 2.7.8.28). Catalysed by LPPG:FO 2-phospho-L-lactate transferase: EPA93_18910.
Oxaloacetate <=> L-Aspartate. L-Aspartate + H2O + Oxygen <=> Oxaloacetate + Ammonia + Hydrogen peroxide (R00357, EC 1.4.3.16). Catalysed by L-aspartate oxidase: nadB.
Glyoxylate <=> Glycolate. Glycolate + NAD+ <=> Glyoxylate + NADH + H+ (R00717, EC 1.1.1.26). Catalysed by glyoxylate reductase: EPA93_37320.
2-Oxoglutarate <=> Succinyl-CoA. 2-Oxoglutarate + CoA + NAD+ <=> Succinyl-CoA + CO2 + NADH + H+ (R08549, EC 1.2.1.105). Catalysed by 2-oxoglutarate dehydrogenase E1 component: EPA93_47375; dihydrolipoyl dehydrogenase: lpdA, EPA93_26425; 2-oxoglutarate dehydrogenase E2 component (dihydrolipoamide succinyltransferase): odhB.
trans,trans-Farnesyl diphosphate <=> Squalene. 2 trans,trans-Farnesyl diphosphate + NADPH + H+ <=> Squalene + 2 Diphosphate + NADP+ (R06223, EC 2.5.1.21). Catalysed by farnesyl-diphosphate farnesyltransferase: EPA93_16000.
trans,trans-Farnesyl diphosphate <=> (1E,4S,5E,7R)-Germacra-1(10),5-dien-11-ol. trans,trans-Farnesyl diphosphate + H2O <=> (1E,4S,5E,7R)-Germacra-1(10),5-dien-11-ol + Diphosphate (R07647, EC 4.2.3.22). Catalysed by germacradienol/geosmin synthase: EPA93_38090.
5'-Methylthioadenosine <=> 5'-S-Methyl-5'-thioinosine. 5'-Methylthioadenosine + H2O <=> 5'-S-Methyl-5'-thioinosine + Ammonia (R09660, EC 3.5.4.31). Catalysed by 5-methylthioadenosine/S-adenosylhomocysteine deaminase: EPA93_47310.
Succinate semialdehyde <=> 2,4-Dihydroxyhept-2-enedioate. Succinate semialdehyde + Pyruvate <=> 2,4-Dihydroxyhept-2-enedioate (R01647, EC 4.1.2.52). Catalysed by 4-hydroxy-2-oxoheptanedioate aldolase: EPA93_19045.
2-Hydroxy-2,4-pentadienoate <=> 2-Hydroxy-6-oxoocta-2,4,7-trienoate. 2-Hydroxy-6-oxoocta-2,4,7-trienoate + H2O <=> 2-Hydroxy-2,4-pentadienoate + Acrylic acid (R05362, EC 3.7.1.9). Catalysed by 2-hydroxymuconate-semialdehyde hydrolase: EPA93_11995.
2-Methylpropanoyl-CoA <=> 2-Methylprop-2-enoyl-CoA. 2-Methylpropanoyl-CoA + Acceptor <=> 2-Methylprop-2-enoyl-CoA + Reduced acceptor (R02661, EC 1.3.8.5, 1.3.8.7). Catalysed by acyl-CoA dehydrogenase: EPA93_24765, EPA93_41250; short-chain 2-methylacyl-CoA dehydrogenase: EPA93_40530.
